Lipopolysaccharide biosynthesis - Francisella philomiragia subsp. philomiragia ATCC 25017
KEGG pathway fph00540
Organism: Francisella philomiragia subsp. philomiragia ATCC 25017 (Prokaryotes > Bacteria > other Gammaproteobacteria > Francisella)
Genes are placed on KEGG's reference pathway by orthology. The organism may not use every step.
Class: Metabolism > Glycan biosynthesis and metabolism

Lipopolysaccharide (LPS) is the major component of the outer membrane of Gram-negative bacteria consisting of three domains: a hydrophobic anchor called lipid A, a non-repeating core oligosaccharide (OS) and a repetitive glycan polymer called O-antigen or O-polysaccharide (O-PS). The enzymes for the biosynthesis of lipid A are well conserved among Gram-negative bacterial species. The core OS connecting lipid A with O-antigen is divided into inner and outer parts. Five core types, K-12 and R1-R4, are identified in Escherichia coli, with the common inner part composed of Kdo (ketodeoxyoctulosonic acid) and Hep (heptose) residues and the outer part made of various sugar residues. O-antigen is the most variable part used for serotyping of pathogenic Escherichia coli, where about 170 types are known. All three domains are involved in toxicity, pathogenicity, antimicrobial resistance and other activities.

## KDO2-lipid A biosynthesis, Raetz pathway, LpxL-LpxM type (module M00060, partly present)
(1) UDP-N-acetyl-alpha-D-glucosamine => UDP-3-O-(3-hydroxytetradecanoyl)-N-acetylglucosamine. (3R)-3-Hydroxytetradecanoyl-[acyl-carrier protein] + UDP-N-acetyl-alpha-D-glucosamine <=> Acyl-carrier protein + UDP-3-O-(3-hydroxytetradecanoyl)-N-acetylglucosamine (R04567, EC 2.3.1.129). Catalysed by UDP-N-acetylglucosamine acyltransferase: Fphi_1200.
(2) UDP-3-O-(3-hydroxytetradecanoyl)-N-acetylglucosamine => UDP-3-O-(3-hydroxytetradecanoyl)-D-glucosamine. UDP-3-O-(3-hydroxytetradecanoyl)-N-acetylglucosamine + H2O <=> UDP-3-O-(3-hydroxytetradecanoyl)-D-glucosamine + Acetate (R04587, EC 3.5.1.108). Catalysed by UDP-3-O-[3-hydroxymyristoyl] N-acetylglucosamine deacetylase: Fphi_0658.
(3) UDP-3-O-(3-hydroxytetradecanoyl)-D-glucosamine => UDP-2,3-bis(3-hydroxytetradecanoyl)glucosamine. UDP-3-O-(3-hydroxytetradecanoyl)-D-glucosamine + (3R)-3-Hydroxytetradecanoyl-[acyl-carrier protein] <=> UDP-2,3-bis(3-hydroxytetradecanoyl)glucosamine + Acyl-carrier protein (R04550, EC 2.3.1.191). Catalysed by UDP-3-O-[3-hydroxymyristoyl] glucosamine N-acyltransferase: Fphi_0632, Fphi_1198.
(4) UDP-2,3-bis(3-hydroxytetradecanoyl)glucosamine => Lipid X. UDP-2,3-bis(3-hydroxytetradecanoyl)glucosamine + H2O <=> UMP + Lipid X (R04549, EC 3.6.1.54). Catalysed by UDP-2,3-diacylglucosamine hydrolase: Fphi_0308.
(5) UDP-2,3-bis(3-hydroxytetradecanoyl)glucosamine + Lipid X => Lipid A disaccharide. UDP-2,3-bis(3-hydroxytetradecanoyl)glucosamine + Lipid X <=> UDP + Lipid A disaccharide (R04606, EC 2.4.1.182). Catalysed by lipid-A-disaccharide synthase: Fphi_1201.
(6) Lipid A disaccharide => 2,3,2'3'-Tetrakis(3-hydroxytetradecanoyl)-D-glucosaminyl-1,6-beta-D-glucosamine 1,4'-bisphosphate. ATP + Lipid A disaccharide <=> ADP + 2,3,2'3'-Tetrakis(3-hydroxytetradecanoyl)-D-glucosaminyl-1,6-beta-D-glucosamine 1,4'-bisphosphate (R04657, EC 2.7.1.130). Catalysed by tetraacyldisaccharide 4'-kinase: Fphi_1012.
(7) 2,3,2'3'-Tetrakis(3-hydroxytetradecanoyl)-D-glucosaminyl-1,6-beta-D-glucosamine 1,4'-bisphosphate => 3-Deoxy-D-manno-octulosonyl-lipid IV(A). 2,3,2'3'-Tetrakis(3-hydroxytetradecanoyl)-D-glucosaminyl-1,6-beta-D-glucosamine 1,4'-bisphosphate + CMP-3-deoxy-D-manno-octulosonate <=> 3-Deoxy-D-manno-octulosonyl-lipid IV(A) + CMP (R04658, EC 2.4.99.12). Catalysed by 3-deoxy-D-manno-octulosonic-acid transferase: Fphi_1206.
(8) 3-Deoxy-D-manno-octulosonyl-lipid IV(A) => KDO2-lipid IVA. 3-Deoxy-D-manno-octulosonyl-lipid IV(A) + CMP-3-deoxy-D-manno-octulosonate <=> KDO2-lipid IVA + CMP (R05074, EC 2.4.99.13). Catalysed by 3-deoxy-D-manno-octulosonic-acid transferase: Fphi_1206.
(9) KDO2-lipid IVA => Lauroyl-KDO2-lipid IV(A). Dodecanoyl-[acyl-carrier protein] + KDO2-lipid IVA <=> Lauroyl-KDO2-lipid IV(A) + Acyl-carrier protein (R05146, EC 2.3.1.241). Catalysed by Kdo2-lipid IVA lauroyltransferase/acyltransferase: Fphi_0761, Fphi_0762.
(10) Lauroyl-KDO2-lipid IV(A) => KDO2-lipid A. Reaction R05075. No gene is listed for this step.

## Further reactions
* 1-Dephospho-KDO2-lipid A => 1-PEtN-KDO2-lipid A. Phosphatidylethanolamine + 1-Dephospho-KDO2-lipid A <=> Diacylglycerol + 1-PEtN-KDO2-lipid A (R12202, EC 2.7.8.43). Catalysed by lipid A ethanolaminephosphotransferase: Fphi_0743.
* KDO2-lipid A => KDO2-lipid A 1-(2-aminoethyl diphosphate). Phosphatidylethanolamine + KDO2-lipid A <=> Diacylglycerol + KDO2-lipid A 1-(2-aminoethyl diphosphate) (R11555, EC 2.7.8.43). Catalysed by lipid A ethanolaminephosphotransferase: Fphi_0743.
* KDO2-lipid A 1-(2-aminoethyl diphosphate) => KDO2-lipid A 1,4'-bis(2-aminoethyl diphosphate). Phosphatidylethanolamine + KDO2-lipid A 1-(2-aminoethyl diphosphate) <=> Diacylglycerol + KDO2-lipid A 1,4'-bis(2-aminoethyl diphosphate) (R11557, EC 2.7.8.43). Catalysed by lipid A ethanolaminephosphotransferase: Fphi_0743.
* Octadecanoyl-[acyl-carrier protein] + H. pylori KDO2-lipid IVA <=> Stearoyl-KDO2-lipid IVA + Acyl-carrier protein (R12193, EC 2.3.1.-). Catalysed by Kdo2-lipid IVA lauroyltransferase/acyltransferase: Fphi_0761, Fphi_0762.
* 3-Deoxy-D-manno-octulosonyl-lipid IV(A) + CMP-3-deoxy-D-manno-octulosonate <=> Di[3-deoxy-D-manno-octulosonyl]-lipid IV(A) + CMP (R06285, EC 2.4.99.13). Catalysed by 3-deoxy-D-manno-octulosonic-acid transferase: Fphi_1206.
